Path2Models BMID000000141251: Glyoxylate and dicarboxylate metabolism
Organism: Acetobacter pasteurianus IFO 3283-03
17 reactions and 18 genes.
The model assigns no subsystems; reactions are grouped by the KEGG pathway of their KEGG reaction, so a group may be only a fragment of its pathway. Arrows are two-way because the pipeline did not curate directions.

reaction | equation | compartment | EC | gene rule | PMID
isocitrate hydro-lyase (cis-aconitate-forming) | H2O + cis-aconitate(3-) ⇌ isocitrate(3-) | intracellular | 4.2.1.3 | APA03_25120 | -
citrate hydro-lyase (cis-aconitate-forming) | H2O + cis-aconitate(3-) ⇌ citrate | intracellular | 4.2.1.3, 4.2.1.4 | APA03_25120 | -
acetyl-CoA:oxaloacetate C-acetyltransferase (thioester-hydrolysing) | H2O + acetyl-CoA(4-) + oxaloacetate ⇌ H(+) + CoA + citrate | intracellular | 2.3.3.1, 2.3.3.3, 4.1.3.7 | APA03_10670 | -
L-Glutamate:ammonia ligase (ADP-forming) | H(+) + L-glutamine zwitterion + ADP + phosphate ⇌ NH4(+) + ATP + L-glutamate | intracellular | 6.3.1.2 | APA03_06310 | -
Formamide amidohydrolase | formamide + H2O ⇌ NH4(+) + formate | intracellular | 3.5.1.49 | APA03_01550 | -
10-Formyltetrahydrofolate amidohydrolase | H2O + 10-formyltetrahydrofolate(2-) ⇌ H(+) + formate + (6S)-5,6,7,8-tetrahydrofolate | intracellular | 3.5.1.10 | APA03_05510 | -
Formate:NAD+ oxidoreductase | formate + NAD(+) ⇌ NADH(2-) + CO(2) | intracellular | 1.2.1.2 | APA03_14840 or APA03_14850 or APA03_14860 | -
oxalyl-CoA carboxy-lyase (formyl-CoA-forming) | H(+) + oxalyl-CoA(5-) ⇌ CO(2) + formyl-CoA(4-) | intracellular | 4.1.1.8 | APA03_15720 | -
glycine synthase | glycine + (6S)-5,6,7,8-tetrahydrofolate + NAD(+) ⇌ NADH(2-) + CO(2) + NH4(+) + (6R)-5,10-methylenetetrahydrofolate | intracellular | 1.4.4.2, 1.8.1.4, 2.1.2.10 | APA03_24230 or APA03_24240 | -
5,10-Methylenetetrahydrofolate:glycine hydroxymethyltransferase | (6R)-5,10-methylenetetrahydrofolate + H2O + glycine ⇌ L-serine + (6S)-5,6,7,8-tetrahydrofolate | intracellular | 2.1.2.1 | APA03_19360 or APA03_24240 | -
L-Serine:glyoxylate aminotransferase | L-serine + glyoxylate ⇌ glycine + 3-hydroxypyruvate | intracellular | 2.6.1.45 | APA03_19360 | -
D-Glycerate:NAD+ 2-oxidoreductase | H(+) + NADH(2-) + 3-hydroxypyruvate ⇌ D-glycerate + NAD(+) | intracellular | 1.1.1.26, 1.1.1.29, 1.1.1.79, 1.1.1.81 | APA03_00840 or APA03_05700 | -
D-Glycerate:NADP+ 2-oxidoreductase | H(+) + 3-hydroxypyruvate + NADPH ⇌ D-glycerate + NADP(+) | intracellular | 1.1.1.79, 1.1.1.81, 1.1.1.92 | APA03_00840 or APA03_05700 | -
glycolaldehyde:NAD+ oxidoreductase | H2O + glycolaldehyde + NAD(+) ⇌ 2 H(+) + NADH(2-) + glycolate | intracellular | 1.2.1.21 | APA03_04640 | -
2-Phosphoglycolate phosphohydrolase | H2O + 2-phosphonatoglycolate(3-) ⇌ glycolate + phosphate | intracellular | 3.1.3.18 | APA03_16140 | -
D-Ribulose 1,5-bisphosphate oxygenase | 2 H(+) + 3-phospho-D-glycerate + 2-phosphonatoglycolate(3-) ⇌ D-ribulose 1,5-bisphosphate(4-) + dioxygen | intracellular | 4.1.1.-, 4.1.1.39 | APA03_17850 | -
hydrogen-peroxide:hydrogen-peroxide oxidoreductase | 2 H2O + dioxygen ⇌ 2 hydrogen peroxide | intracellular | 1.11.1.21, 1.11.1.6 | APA03_13180 | -